480.217 (emmamglass/ProbioticsAndWomensHealth): Chloroalkane and chloroalkene degradation
Organism: Moraxella catarrhalis
5 reactions and 6 genes.
The model file names no subsystems; reactions are grouped by the subsystem or pathway that their identifiers have in BiGG, VMH, KEGG or MetaCyc, so a group may be only a fragment of its pathway.
Identifiers like dia:Dtpsy_1592 are KEGG genes, often of other species, which seem to stand in for this genome's matching genes.

1. cis-1,3-Dichloropropene chlorohydrolase, EC 3.8.1.5
   cis-1,3-Dichloropropene + H2O ⇌ H+ + Cl- + cis-3-Chloro-2-propene-1-ol  (cytosol)
   Genes: dia:Dtpsy_1592

2. 1,2-Dichloroethane halidohydrolase, EC 3.8.1.5
   Dutch liquid + H2O ⇌ 2-Chloroethanol + H+ + Cl-  (cytosol)
   Genes: dia:Dtpsy_1592

3. trans-1,3-Dichloropropene chlorohydrolase, EC 3.8.1.5
   trans-1,3-Dichloropropene + H2O ⇌ trans-3-Chloro-2-propene-1-ol + H+ + Cl-  (cytosol)
   Genes: dia:Dtpsy_1592

4. cis-3-Chloro-2-propene-1-ol:NAD+ oxidoreductase, EC 1.1.1.1
   cis-3-Chloro-2-propene-1-ol + NAD ⇌ cis-3-Chloroallyl aldehyde + NADH + H+  (cytosol)
   Genes: afa:UZ73_05560 or mct:MCR_0444

5. Reduced Ferredoxin:Acetylene Oxidoreductase (Atp-Hydrolysing), EC 1.18.6.1
   Ethyne + H2O + ATP + H+ + Reducedferredoxin ⇌ Ethylene + ADP + Phosphate + Oxidizedferredoxin  (cytosol)
   Genes: cbe:Cbei_1999 or pdu:PDUR_13315 or dku:Desku_2205

Genes: afa:UZ73_05560, mct:MCR_0444, dia:Dtpsy_1592, cbe:Cbei_1999, pdu:PDUR_13315, dku:Desku_2205